6-gingerol analog biosynthesis (engineered) in an organism or community that the file does not name
Subsystem of filtered-Reactions.tbl (DriesClose/Validation-PaRMMoSaHN), a genome-scale metabolic model of an organism or community that the file does not name. It holds 5 reactions and 1 gene.

1. acyl-CoA oxidase (octadecanoyl-CoA), peroxisomal, EC 1.3.3.6
   H+ + O2 + strcoa -> H2O2 + (2E)-Octadecenoyl-CoA  (cytosol)
   Genes: OCPOBL_03355

2. acyl-CoA oxidase (hexadecanoyl-CoA), peroxisomal, EC 1.3.3.6
   O2 + Palmitoyl-CoA -> H2O2 + (2E)-Hexadecenoyl-CoA  (cytosol)
   Genes: OCPOBL_03355

3. acyl-CoA oxidase, EC 1.3.3.6
   O2 + Myristoyl-CoA -> H2O2 + (2E)-Tetradecenoyl-CoA  (cytosol)
   Genes: OCPOBL_03355

4. acyl-CoA oxidase (dodecanoyl-CoA), peroxisomal, EC 1.3.3.6
   O2 + Lauroyl-CoA -> H2O2 + (2E)-Dodecenoyl-CoA  (cytosol)
   Genes: OCPOBL_03355

5. acyl-CoA oxidase (decanoyl-CoA), peroxisomal, EC 1.3.3.6
   O2 + Decanoyl-CoA -> H2O2 + (2E)-Decenoyl-CoA  (cytosol)
   Genes: OCPOBL_03355